Transport of unknown mechanism in an organism or community that the file does not name
Subsystem of P3_E8 (Mvgnu/glyclact), a genome-scale metabolic model of an organism or community that the file does not name. It holds 4 reactions.
The model file names no subsystems; reactions are grouped by the subsystem or pathway that their identifiers have in BiGG, VMH, KEGG or MetaCyc, so a group may be only a fragment of its pathway.

1. Acetamide transport, extracellular
   Acetamide [extracellular space] => Acetamide [cytosol]
   MetaNetX MNXR95496

2. Release of biotin across the basolatral membrane
   Biotin [cytosol] <=> Biotin [extracellular space]
   Rhea 28458, 28459; MetaNetX MNXR96333

3. HAMt
   Hydroxylamine [extracellular space] => Hydroxylamine [cytosol]

4. IBTOLt
   Isobutanol [cytosol] => Isobutanol [extracellular space]